AGORA2 Clostridium botulinum A str Hall: Pyruvate metabolism
Organism: Clostridium botulinum A str Hall
19 reactions and 25 genes.

1. aldehyde dehydrogenase (aminoacetaldehyde, nad[c]), EC 1.2.1.3
   Aminoacetaldehyde + Water + Nicotinamide adenine dinucleotide <=> Glycine + 2 proton + Nicotinamide adenine dinucleotide - reduced  (cytosol)
   Genes: g.1489.peg.809

2. acetate kinase, EC 2.7.2.1
   Acetate + ATP <=> Acetyl phosphate + ADP  (cytosol)
   Genes: g.1489.peg.1227

3. phosphotransacetylase, EC 2.3.1.8
   Acetyl-CoA + hydrogenphosphate <=> Acetyl phosphate + Coenzyme A  (cytosol)
   Genes: g.1489.peg.1913

4. alcohol dehydrogenase (glycerol), EC 1.1.1.1
   D-Glyceraldehyde + proton + Nicotinamide adenine dinucleotide - reduced <=> Glycerol + Nicotinamide adenine dinucleotide  (cytosol)
   Genes: g.1489.peg.1632 or g.1489.peg.2253

5. alcohol dehydrogenase (butanol), EC 1.1.1.-
   butanol + Nicotinamide adenine dinucleotide <=> Butanal + proton + Nicotinamide adenine dinucleotide - reduced  (cytosol)
   Genes: g.1489.peg.181

6. Hydroxyacylglutathione Hydrolase, EC 3.1.2.6
   Water + (R)-S-lactoylglutathionate(1-) => Reduced glutathione + proton + D-lactate  (cytosol)
   Genes: g.1489.peg.2738

7. D-Lactate dehydrogenase irreversible, EC 1.1.2.4, 1.1.2.5
   2 Ferricytochrome c + D-lactate => 2 Ferrocytochrome C + 2 proton + Pyruvate  (cytosol)
   Genes: g.1489.peg.2543 or g.1489.peg.2765

8. D-Lactate Dehydrogenase, EC 1.1.1.28
   D-lactate + Nicotinamide adenine dinucleotide <=> proton + Nicotinamide adenine dinucleotide - reduced + Pyruvate  (cytosol)
   Genes: ((g.1489.peg.2543 or g.1489.peg.2765)) or ((g.1489.peg.2765 or g.1489.peg.2543))

9. pyruvate formate lyase, EC 2.3.1.54
   Coenzyme A + Pyruvate => Acetyl-CoA + Formate  (cytosol)
   Genes: ((g.1489.peg.2855 or g.1489.peg.2762 or g.1489.peg.1358)) or ((g.1489.peg.2147 or g.1489.peg.2420 or g.1489.peg.1885))

10. acetaldehyde dehydrogenase (acetylating), EC 1.2.1.10
   Acetaldehyde + Coenzyme A + Nicotinamide adenine dinucleotide <=> Acetyl-CoA + proton + Nicotinamide adenine dinucleotide - reduced  (cytosol)
   Genes: g.1489.peg.2253 or g.1489.peg.1162 or g.1489.peg.1909

11. Acetyl-CoA:carbon-dioxide ligase (ADP-forming), EC 6.4.1.2
   Acetyl-CoA + Carboxybiotin-carboxyl-carrier protein => Holocarboxylase (biotin covalent bound to Lys residue of apoC) + Malonyl-CoA  (cytosol)
   Genes: (g.1489.peg.2216) and (g.1489.peg.2034)

12. Pyruvate-flavodoxin oxidoreductase (EC 1.2.7.-), EC 1.2.7.1
   Acetyl-CoA + Carbon dioxide + Reduced ferredoxin <=> Coenzyme A + Oxidized ferredoxin + proton + Pyruvate  (cytosol)
   Genes: g.1489.peg.1682 or g.1489.peg.675

13. D-lactate dehydrogenase, EC 1.1.2.4
   D-lactate + Ubiquinone-8 => Pyruvate + Ubiquinol-8  (cytosol)
   Genes: g.1489.peg.2765 or g.1489.peg.2543

14. S lactate acetaldehyde lyase formate forming
   L-lactate => Acetaldehyde + Formate  (cytosol)
   Genes: g.1489.peg.841

15. L-Lactate dehydrogenase, irreversible
   2 Ferricytochrome c + L-lactate => 2 Ferrocytochrome C + 2 proton + Pyruvate  (cytosol)
   Genes: g.1489.peg.329

16. L-Lactate dehydrogenase (ubiquinone), EC 1.1.2.3
   L-lactate + Ubiquinone-8 => Pyruvate + Ubiquinol-8  (cytosol)
   Genes: g.1489.peg.329

17. L-Lactate dehydrogenase (menaquinone), EC 1.1.2.3
   L-lactate + Menaquinone 8 => Menaquinol 8 + Pyruvate  (cytosol)
   Genes: g.1489.peg.329

18. Malic Enzyme (NADP), EC 1.1.1.40
   L-malate + Nicotinamide adenine dinucleotide phosphate => Carbon dioxide + Nicotinamide adenine dinucleotide phosphate - reduced + Pyruvate  (cytosol)
   Genes: g.1489.peg.1210

19. Pyrophosphate:acetate phosphotransferase
   Acetate + Diphosphate => Acetyl phosphate + hydrogenphosphate  (cytosol)
   Genes: g.1489.peg.1393

Genes: g.1489.peg.809, g.1489.peg.2253, g.1489.peg.1162, g.1489.peg.1909, g.1489.peg.2216, g.1489.peg.2034, g.1489.peg.1227, g.1489.peg.1632, g.1489.peg.181, g.1489.peg.2543, g.1489.peg.2765, g.1489.peg.2738, g.1489.peg.841, g.1489.peg.329, g.1489.peg.1210, g.1489.peg.2855, g.1489.peg.2762, g.1489.peg.1358, g.1489.peg.2147, g.1489.peg.2420, g.1489.peg.1885, g.1489.peg.1682, g.1489.peg.675, g.1489.peg.1393, g.1489.peg.1913